AGORA2 Propionibacterium freudenreichii subsp shermanii CIRM BIA1, a genome-scale metabolic model of Propionibacterium freudenreichii subsp shermanii CIRM BIA1: subsystems with one or two reactions
Reactions are grouped by the subsystem they have in other AGORA2 strains.

Glutathione metabolism
- L-cysteinylglycine + H2O → L-cysteine + Glycine in the cytoplasm. Alanyl Aminopeptidase (Cys-Gly) (EC 3.4.11.1, 3.4.11.2, 3.4.11.23, 3.4.13.-, 3.4.13.18), encoded by g.3231.peg.20 or g.3231.peg.2175 or g.3231.peg.1232 or g.3231.peg.348.

Benzoate degradation
- 2-Carboxy-2,5-dihydro-5-oxofuran-2-acetate + H+ → 5-Oxo-4,5-dihydrofuran-2-acetate + CO2 in the cytoplasm. 4-carboxymuconolactone decarboxylase (EC 4.1.1.44), encoded by g.3231.peg.1363 or g.3231.peg.1560.

Cholesterol metabolism
- Dimethylallyl diphosphate + Isopentenyl diphosphate → Geranyl diphosphate + Diphosphate in the cytoplasm. Dimethylallyltranstransferase (EC 2.5.1.1), encoded by unknown gene and g.3231.peg.1314 and unknown genes.
- Geranyl diphosphate + Isopentenyl diphosphate → Farnesyl diphosphate + Diphosphate in the cytoplasm. Geranyltranstransferase (EC 2.5.1.10), encoded by unknown gene and g.3231.peg.1314 and unknown genes.

Nucleotide sugar metabolism
- dTTP + D-Glucose 1-phosphate + H+ → dTDP-glucose(2-) + Diphosphate in the cytoplasm. Glucose-1-Phosphate Thymidylyltransferase (EC 2.7.7.24), encoded by g.3231.peg.1638.
- dTDP-glucose(2-) → dTDP-4-dehydro-6-deoxy-alpha-D-glucose(2-) + H2O in the cytoplasm. DTDPglucose 4, 6-Dehydratase (EC 4.2.1.46), encoded by g.3231.peg.1892.

Heparan sulfate degradation
- H2O + Lactulose → D-Fructose + D-Galactose in the cytoplasm. B-galactosidase (Lactulose), encoded by 754252.3.1876_12.peg or 754252.3.247_12.peg.

tRNA Charging
- L-Glutamyl-tRNA(Glu) + H+ + NADPH → L-Glutamate 1-semialdehyde + NADP+ + tRNA (Glu) in the cytoplasm. glutamyl-tRNA reductase (EC 1.2.1.70), no gene assigned.
- ATP + L-glutamate + tRNA (Glu) → AMP + L-Glutamyl-tRNA(Glu) + Diphosphate in the cytoplasm. Glutamyl-tRNA synthetase (EC 6.1.1.17), encoded by g.3231.peg.1785.

Tetrahydrobiopterin metabolism
- GTP + H2O → 7,8-dihydroneopterin 3-triphosphate(4-) + Formate + H+ in the cytoplasm. GTP Cyclohydrolase I (EC 3.5.4.16), encoded by 754252.3.1947_1.peg.

Miscellaneous
- CO2 + H2O ⇌ H+ + Bicarbonate in the cytoplasm. Carboxylic Acid Dissociation (EC 4.2.1.1), no gene assigned.

Glyoxylate and dicarboxylate metabolism
- 3-hydroxypyruvate ⇌ 2-Hydroxy-3-oxopropanoate in the cytoplasm. hydroxypyruvate isomerase (EC 5.3.1.22), encoded by g.3231.peg.1986.

Biosynthesis of siderophore group nonribosomal peptides
- H2O + Isochorismate → 2,3-Dihydro-2,3-dihydroxybenzoate + Pyruvate in the cytoplasm. isochorismatase (EC 3.3.2.1), encoded by g.3231.peg.1169.

Oxidative phosphorylation
- H2O + Diphosphate → H+ + 2 phosphate in the cytoplasm. Inorganic Diphosphatase (EC 3.6.1.1), encoded by g.3231.peg.1509.

Pyrimidine catabolism
- phosphate + Uridine ⇌ alpha-D-Ribose 1-phosphate + uracil in the cytoplasm. Pyrimidine-Nucleoside Phosphorylase (Uracil) (EC 2.4.2.2, 2.4.2.3), encoded by g.3231.peg.777.

Lipoate metabolism
- ATP + Lipoate ⇌ lipoyl-AMP(1-) + Diphosphate in the cytoplasm. RE1944 (EC 2.3.1.65), encoded by g.3231.peg.316.

Transport
- 3 H+ [extracellular] + Succinate [extracellular] ⇌ 3 H+ [cytoplasm] + Succinate [cytoplasm]. Succinate transport via proton symport (3 H) reversible, no gene assigned.

Lipopolysaccharide biosynthesis
- dTDP-4-dehydro-6-deoxy-L-mannose(2-) + H+ + NADPH ⇌ dTDP-L-rhamnose + NADP+ in the cytoplasm. dTDP-4-dehydrorhamnose reductase, reversible (EC 1.1.1.133), encoded by g.3231.peg.1109.

ROS detoxification
- Hydrogen peroxide + Reduced thioredoxin → 2 H2O + Oxidized thioredoxin in the cytoplasm. hydrogen peroxide reductase (thioredoxin) (EC 1.11.1.7), encoded by g.3231.peg.1099 or g.3231.peg.1555 or g.3231.peg.92 or g.3231.peg.730.
- 2 Hydrogen peroxide → 2 H2O + O2 in the cytoplasm. Hydrogen-Peroxide:Hydrogen-Peroxide Oxidoreductase Ec:1.11.1.6, encoded by g.3231.peg.1173.

Others
- H2O + Peptide-L-methionine + Oxidized thioredoxin ⇌ Peptide-L-methionine (R)-S-oxide + Reduced thioredoxin in the cytoplasm. Peptide-methionine thioredoxin-disulfide S-oxidoreductase, encoded by g.3231.peg.708.